KBase model GCF_001941345.1: Nitrogen metabolism
Organism: Corynebacterium stationis
3 reactions and 3 genes.
The model file names no subsystems; reactions are grouped by the subsystem or pathway that their identifiers have in BiGG, VMH, KEGG or MetaCyc, so a group may be only a fragment of its pathway.

- H+ + H2CO3 <-> H2O + CO2 in the cytosol. carbonate hydro-lyase (carbon-dioxide-forming) (EC 4.2.1.1), encoded by CSTAT_RS11270.
- NADH + 2 O2 + 2 NO <-> NAD + H+ + 2 Nitrate in the cytosol. nitric oxide, NAD(P)H2:oxygen oxidoreductase (EC 1.14.12.17), encoded by CSTAT_RS11670 and CSTAT_RS04330.
- NADPH + 2 O2 + 2 NO <-> NADP + H+ + 2 Nitrate in the cytosol. nitric oxide, NADPH2:oxygen oxidoreductase (EC 1.14.12.17), encoded by CSTAT_RS11670 and CSTAT_RS04330.